Pathway: Glycine, serine and threonine metabolism - Streptococcus pyogenes A20 (serotype M1)
KEGG pathway spya00260
Organism: Streptococcus pyogenes A20 (serotype M1) (Prokaryotes > Bacteria > Bacilli > Streptococcus)
Genes are placed on KEGG's reference pathway by orthology. The organism may not use every step.
Class: Metabolism > Amino acid metabolism

Reactions
Glycine <=> L-Serine. 5,10-Methylenetetrahydrofolate + Glycine + H2O <=> Tetrahydrofolate + L-Serine (R00945, EC 2.1.2.1). Catalysed by glycine hydroxymethyltransferase: glyA (A20_0905).
L-Serine => Pyruvate. L-Serine <=> Pyruvate + Ammonia (R00220, EC 4.3.1.17). Catalysed by L-serine dehydratase: sdaAB (A20_1885), sdaAA (A20_1886).
Dihydrolipoylprotein => Lipoylprotein. Dihydrolipoylprotein + NAD+ <=> Lipoylprotein + NADH + H+ (R03815, EC 1.8.1.4). Catalysed by dihydrolipoyl dehydrogenase: lpdA (A20_0797).
L-Allothreonine => L-2-Amino-3-oxobutanoic acid. L-Allothreonine + NADP+ <=> L-2-Amino-3-oxobutanoic acid + NADPH + H+ (R10851, EC 1.1.1.381). Catalysed by 3-hydroxy acid dehydrogenase / malonic semialdehyde reductase: ydfG (A20_0890).
D-Glycerate => 2-Phospho-D-glycerate. D-Glycerate + ATP <=> 2-Phospho-D-glycerate + ADP (R08572, EC 2.7.1.165). Catalysed by glycerate 2-kinase: glxK (A20_1671c).
2-Phospho-D-glycerate <=> 3-Phospho-D-glycerate (R01518, EC 5.4.2.11). Catalysed by 2,3-bisphosphoglycerate-dependent phosphoglycerate mutase: gpmA (A20_1198c).
